Threonine and Lysine Metabolism in an organism or community that the file does not name
Subsystem of SRR9205925.asm1 (Gibbons-Lab/2021_microbiome_course_data), a genome-scale metabolic model of an organism or community that the file does not name. It holds 15 reactions and 21 genes.
The model file names no subsystems; reactions are grouped by the subsystem or pathway that their identifiers have in BiGG, VMH, KEGG or MetaCyc, so a group may be only a fragment of its pathway.

- L-Aspartate + ATP <=> 4-Phospho-L-aspartate + ADP in the cytosol. Aspartate kinase (EC 2.7.2.4), encoded by k141_22_8 or k141_41_136.
- L-Aspartate 4-semialdehyde + NADP+ + Phosphate <=> 4-Phospho-L-aspartate + H+ + NADPH in the cytosol. Aspartate-semialdehyde dehydrogenase (EC 1.2.1.11), encoded by k141_83_133.
- L-Allo-threonine + NADP+ <=> L-2-Amino-3-oxobutanoate + H+ + NADPH in the cytosol. L-allo-threonine dehydrogenase (EC 1.1.1.381), encoded by k141_27_11.
- L-Homoserine + NADP+ <=> L-Aspartate 4-semialdehyde + H+ + NADPH in the cytosol. Homoserine dehydrogenase (NADPH) (EC 1.1.1.3), encoded by k141_22_8.
- L-Aspartate 4-semialdehyde + Pyruvate => 2,3-Dihydrodipicolinate + 2 H2O + H+ in the cytosol. Dihydrodipicolinate synthase, encoded by k141_35_121.
- 2,3-Dihydrodipicolinate + H+ + NADPH => NADP+ + 2,3,4,5-Tetrahydrodipicolinate in the cytosol. Dihydrodipicolinate reductase (NADPH) (EC 1.3.1.26), encoded by k141_116_109.
- H2O + Succinyl-CoA + 2,3,4,5-Tetrahydrodipicolinate => CoA + N-Succinyl-2-L-amino-6-oxoheptanedioate in the cytosol. Tetrahydrodipicolinate succinylase (EC 2.3.1.117), encoded by k141_24_18 or k141_41_47.
- 2-Oxoglutarate + N-Succinyl-LL-2,6-diaminoheptanedioate <=> L-Glutamate + N-Succinyl-2-L-amino-6-oxoheptanedioate in the cytosol. Succinyldiaminopimelate transaminase (EC 2.6.1.17), encoded by k141_116_42 or k141_24_123 or k141_31_32 or k141_66_21 or k141_89_62.
- H2O + N-Succinyl-LL-2,6-diaminoheptanedioate => LL-2,6-Diaminoheptanedioate + Succinate in the cytosol. Succinyl-diaminopimelate desuccinylase (EC 3.5.1.18), encoded by k141_133_251.
- LL-2,6-Diaminoheptanedioate <=> Meso-2,6-Diaminoheptanedioate in the cytosol. Diaminopimelate epimerase (EC 5.1.1.7), encoded by k141_67_12.
- Meso-2,6-Diaminoheptanedioate + H+ => CO2 + L-Lysine in the cytosol. Diaminopimelate decarboxylase (EC 4.1.1.20), encoded by k141_41_137.
- H+ + L-Lysine => 1,5-Diaminopentane + CO2 in the cytosol. Lysine decarboxylase (EC 4.1.1.18), encoded by k141_38_34.
- L-Allo-threonine => Acetaldehyde + Glycine in the cytosol. L-allo-Threonine Aldolase, encoded by k141_106_70 or k141_81_47.
- H2O + O-Phospho-L-homoserine => Phosphate + L-Threonine in the cytosol. Threonine synthase (EC 4.2.3.1), encoded by k141_22_10.
- L-Threonine => Acetaldehyde + Glycine in the cytosol. Threonine aldolase (EC 4.1.2.48, 4.1.2.5), encoded by k141_106_70 or k141_41_17 or k141_81_47.